One subsystem of Gut microbiome atlas model msp_0221, a genome-scale metabolic model of Acidaminococcus intestini (metagenomic species pangenome msp_0221): 46 reactions.
The model file names no subsystems; reactions are grouped by the subsystem or pathway that their identifiers have in BiGG, VMH, KEGG or MetaCyc, so a group may be only a fragment of its pathway.

- H2O + CMP ⇌ ribose-5-phosphate + Cytosine in the cytosol. Cytidine-5'-monophosphate phosphoribo(deoxyribo)hydrolase (EC 3.2.2.10), no gene assigned.
- H2O + CMP → Phosphate + H+ + Cytidine in the cytosol. Cytidine-5'-monophosphate phosphohydrolase (EC 3.1.3.5, 3.1.3.5), no gene assigned.
- ATP + Cytidine → ADP + CMP in the cytosol. ATP:cytidine 5'-phosphotransferase (EC 2.7.1.48), no gene assigned.
- UTP + Cytidine → UDP + CMP in the cytosol. UTP:cytidine 5'-phosphotransferase (EC 2.7.1.48), no gene assigned.
- GTP + Cytidine → GDP + CMP in the cytosol. GTP:cytidine 5'-phosphotransferase (EC 2.7.1.48), no gene assigned.
- ITP + Cytidine → CMP + IDP in the cytosol. ITP:cytidine 5'-phosphotransferase (EC 2.7.1.48), no gene assigned.
- H2O + H+ + Cytidine → NH3 + Uridine in the cytosol. Cytidine aminohydrolase (EC 3.5.4.5), no gene assigned.
- ATP + Uridine → ADP + UMP in the cytosol. ATP:uridine 5'-phosphotransferase (EC 2.7.1.48), no gene assigned.
- ATP + UMP ⇌ ADP + UDP in the cytosol. ATP:nucleoside-phosphate phosphotransferase (EC 2.7.4.4, 2.7.4.14, 2.7.4.22, 2.7.4.-), no gene assigned.
- H2O + UMP → Phosphate + H+ + Uridine in the cytosol. Uridine 5'-monophosphate phosphohydrolase (EC 3.1.3.5, 3.1.3.5), no gene assigned.
- UTP + Uridine → UDP + UMP in the cytosol. UTP:uridine 5'-phosphotransferase (EC 2.7.1.48), no gene assigned.
- H+ + Orotidylic acid ⇌ CO2 + UMP in the cytosol. Orotidine-5'-phosphate carboxy-lyase (EC 4.1.1.23), no gene assigned.
- GTP + Uridine → GDP + UMP in the cytosol. GTP:uridine 5'-phosphotransferase (EC 2.7.1.48), no gene assigned.
- ITP + Uridine → IDP + UMP in the cytosol. ITP:uridine 5'-phosphotransferase (EC 2.7.1.48), no gene assigned.
- Phosphate + H+ + Uridine ⇌ Uracil + Ribose 1-phosphate in the cytosol. Uridine:orthophosphate ribosyltransferase (EC 2.4.2.2, 2.4.2.3), no gene assigned.
- Uracil + PRPP → PPi + UMP in the cytosol. UMP:pyrophosphate phosphoribosyltransferase (EC 2.4.2.9), no gene assigned.
- Phosphate + H+ + Deoxyuridine ⇌ Uracil + deoxyribose-1-phosphate in the cytosol. deoxyuridine:orthophosphate 2-deoxy-D-ribosyltransferase (EC 2.4.2.1, 2.4.2.4, 2.4.2.23, 2.4.2.2), no gene assigned.
- dGTP + Uridine → UMP + dGDP in the cytosol. dGTP:uridine 5'-phosphotransferase (EC 2.7.1.48), no gene assigned.
- Uridine + dUTP → UMP + dUDP in the cytosol. dUTP:uridine 5'-phosphotransferase (EC 2.7.1.48), no gene assigned.
- ATP + dUMP ⇌ ADP + dUDP in the cytosol. ATP:dTMP phosphotransferase (EC 2.7.4.4, 2.7.4.9), no gene assigned.
- dGTP + Cytidine → CMP + dGDP in the cytosol. dGTP:cytidine 5'-phosphotransferase (EC 2.7.1.48), no gene assigned.
- dUTP + Cytidine → CMP + dUDP in the cytosol. dUTP:cytidine 5'-phosphotransferase (EC 2.7.1.48), no gene assigned.
- ATP + CMP ⇌ ADP + CDP in the cytosol. ATP:CMP phosphotransferase (EC 2.7.4.14), no gene assigned.
- ATP + NH3 + UTP ⇌ ADP + Phosphate + CTP + 2 H+ in the cytosol. UTP:ammonia ligase(ADP-forming) (EC 6.3.4.2), no gene assigned.
- H2O + ATP + L-Glutamine + UTP → ADP + Phosphate + L-Glutamate + CTP + 2 H+ in the cytosol. UTP:ammonia ligase(ADP-forming) (EC 6.3.4.2), no gene assigned.
- H2O + 2 ATP + L-Glutamine + H2CO3 → 2 ADP + Phosphate + L-Glutamate + H+ + Carbamoylphosphate in the cytosol. Carbon-dioxide:L-glutamine amido-ligase (ADP-forming, (EC 6.3.5.5), no gene assigned.
- L-Aspartate + Carbamoylphosphate → Phosphate + 2 H+ + N-Carbamoyl-L-aspartate in the cytosol. Carbamoyl-phosphate:L-aspartate carbamoyltransferase (EC 2.1.3.2), no gene assigned.
- H2O + S-Dihydroorotate ⇌ H+ + N-Carbamoyl-L-aspartate in the cytosol. (S)-Dihydroorotate amidohydrolase (EC 3.5.2.3), no gene assigned.
- NADH + H+ + Orotate → NAD + S-Dihydroorotate in the cytosol. (S)-Dihydroorotate:(acceptor) oxidoreductase (EC 1.3.1.14, 1.3.99.11, 1.3.3.2), no gene assigned.
- PRPP + Orotate → PPi + Orotidylic acid in the cytosol. Orotidine-5'-phosphate:pyrophosphate phosphoribosyltransferase (EC 2.4.2.10), no gene assigned.
- ATP + dTMP ⇌ ADP + dTDP in the cytosol. ATP:dTMP phosphotransferase (EC 2.7.4.12, 2.7.4.9), no gene assigned.
- H2O + Hydrouracil → H+ + 3-Ureidopropanoate in the cytosol. 5,6-Dihydrouracil amidohydrolase (EC 3.5.2.2), no gene assigned.
- H2O + 2 H+ + 3-Ureidopropanoate → CO2 + NH3 + beta-Alanine in the cytosol. N-Carbamoyl-beta-alanine amidohydrolase (EC 3.5.1.6), no gene assigned.
- H2O + H+ + Deoxycytidine → NH3 + Deoxyuridine in the cytosol. Deoxycytidine aminohydrolase (EC 3.5.4.14, 3.5.4.5), no gene assigned.
- ATP + Deoxyuridine → ADP + dUMP in the cytosol. ATP:deoxyuridine 5'-phosphotransferase (EC 2.7.1.21), no gene assigned.
- H2O + dUMP → Phosphate + H+ + Deoxyuridine in the cytosol. 5'-nucleotidase (dUMP) (EC 3.1.3.5, 3.1.3.5), no gene assigned.
- H2O + Dihydrothymine → H+ + 3-Ureidoisobutyrate in the cytosol. 5,6-Dihydrothymine amidohydrolase (EC 3.5.2.2), no gene assigned.
- H2O + 2 H+ + 3-Ureidoisobutyrate → CO2 + NH3 + 3-Aminoisobutanoate in the cytosol. 3-Ureidoisobutyrate amidohydrolase (EC 3.5.1.6), no gene assigned.
- H2O + 2',3'-Cyclic UMP → 3'-UMP in the cytosol. 2',3'-Cyclic UMP 3'-nucleotidohydrolase (EC 3.1.4.16), no gene assigned.
- H2O + 3'-UMP → Phosphate + H+ + Uridine in the cytosol. Uridine 3'-monophosphate phosphohydrolase (EC 3.1.3.6), no gene assigned.
- H2O + 2',3'-Cyclic CMP → 3'-CMP in the cytosol. 2',3'-Cyclic CMP 3'-nucleotidohydrolase (EC 3.1.4.16), no gene assigned.
- H2O + 3'-CMP → Phosphate + H+ + Cytidine in the cytosol. Cytidine 3'-phosphate phosphohydrolase (EC 3.1.3.6), no gene assigned.
- UTP + trdrd → H2O + dUTP + trdox in the cytosol. Ribonucleotide reductase: UTP (EC 1.17.4.2), no gene assigned.
- H2O + dUTP → PPi + dUMP in the cytosol. dUTP nucleotidohydrolase (EC 3.6.1.19, 3.6.1.23), no gene assigned.
- NADP + trdrd → NADPH + H+ + trdox in the cytosol. TRDR (EC 1.6.4.5, 1.8.1.9), no gene assigned.
- UDP + trdrd → H2O + dUDP + trdox in the cytosol. 2'-Deoxyuridine 5'-diphosphate:oxidized-thioredoxin (EC 1.17.4.1), no gene assigned.

Subsystem: Pyrimidine metabolism